One subsystem of AGORA 1.03 Butyricicoccus pullicaecorum 1.2, a genome-scale metabolic model of Butyricicoccus pullicaecorum 1.2: 11 reactions and 14 genes.

1. L-Arogenate hydro-lyase, EC 4.2.1.51, 4.2.1.91
   L-Arogenate + H+ → CO2 + H2O + L-phenylalanine  (cytosol)
   Genes: g.31101.CDS.15

2. Phenylalanine Transaminase, EC 2.6.1.1, 2.6.1.5, 2.6.1.57
   2-Oxoglutarate + L-phenylalanine ⇌ L-glutamate(1-) + keto-phenylpyruvate  (cytosol)
   Genes: 1203606.4.peg.450

3. 3-deoxy-D-arabino-heptulosonate 7-phosphate synthetase, EC 2.5.1.54
   D-Erythrose 4-phosphate + H2O + Phosphoenolpyruvate → 2-Dehydro-3-deoxy-D-arabino-heptonate 7-phosphate + phosphate  (cytosol)
   Genes: unknown genes and (g.31101.CDS.845 or g.31101.CDS.4)

4. 3-dehydroquinate synthase, EC 4.2.3.4
   2-Dehydro-3-deoxy-D-arabino-heptonate 7-phosphate → 3-Dehydroquinate + phosphate  (cytosol)
   Genes: g.31101.CDS.907

5. 3-dehydroquinate dehydratase, irreversible, EC 4.2.1.10
   3-Dehydroquinate → 3-Dehydroshikimate + H2O  (cytosol)
   Genes: g.31101.CDS.1719

6. L-arogenate:2-oxoglutarate aminotransferase
   L-Arogenate + Oxaloacetate ⇌ L-aspartate(1-) + Prephenate  (cytosol)
   Genes: 1203606.4.peg.415 or 1203606.4.peg.450 or 1203606.4.peg.490 or 1203606.4.peg.650 or 1203606.4.peg.848

7. prephenate dehydratase, EC 4.2.1.51, 4.2.1.91
   H+ + Prephenate → CO2 + H2O + keto-phenylpyruvate  (cytosol)
   Genes: 1203606.4.peg.118

8. shikimate kinase, EC 2.7.1.71
   ATP + Shikimate → ADP + H+ + Shikimate 5-phosphate  (cytosol)
   Genes: 1203606.4.peg.116

9. 3-phosphoshikimate 1-carboxyvinyltransferase, EC 2.5.1.19
   Phosphoenolpyruvate + Shikimate 5-phosphate ⇌ 5-O-(1-Carboxyvinyl)-3-phosphoshikimate + phosphate  (cytosol)
   Genes: 1203606.4.peg.117

10. chorismate synthase, EC 4.2.3.5
   5-O-(1-Carboxyvinyl)-3-phosphoshikimate → chorismate + phosphate  (cytosol)
   Genes: 1203606.4.peg.119

11. chorismate mutase, EC 5.4.99.5
   chorismate → Prephenate  (cytosol)
   Genes: 1203606.4.peg.118

Genes: g.31101.CDS.15, 1203606.4.peg.118, 1203606.4.peg.119, g.31101.CDS.845, g.31101.CDS.4, g.31101.CDS.907, g.31101.CDS.1719, 1203606.4.peg.415, 1203606.4.peg.450, 1203606.4.peg.490, 1203606.4.peg.650, 1203606.4.peg.848, 1203606.4.peg.117, 1203606.4.peg.116

Subsystem: Phenylalanine metabolism